2-Oxocarboxylic acid metabolism - Virgibacillus halodenitrificans
KEGG pathway vhl01210
Organism: Virgibacillus halodenitrificans (Prokaryotes > Bacteria > Bacilli > Virgibacillus)
Projected from a reference pathway through KEGG orthologs, so not all of it need apply to this organism.
Class: Pathway map

2-Oxocarboxylic acids, also called 2-oxo acids and alpha-keto acids, are the most elementary set of metabolites that includes pyruvate (2-oxopropanoate), 2-oxobutanoate, oxaloacetate (2-oxosuccinate) and 2-oxoglutarate. This diagram illustrates the architecture of chain extension and modification reaction modules for 2-oxocarboxylic acids. The chain extension module RM001 is a tricarboxylic pathway where acetyl-CoA derived carbon is used to extend the chain length by one. The chain modification modules RM002 (including RM032) and RM033, together with a reductive amination step (RC00006 or RC00036), generate basic and branched-chain amino acids, respectively. The modification module RM030 is used in the biosynthesis of glucosinolates, a class of plant secondary metabolites, for conversion to oxime followed by addition of thio-glucose moiety. Furthermore, the chain extension from 2-oxoadipate to 2-oxosuberate is followed by coenzyme B biosynthesis in methonogenic archaea.

Valine/isoleucine biosynthesis, pyruvate => valine / 2-oxobutanoate => isoleucine (module M00019, complete in this genome)
1. Pyruvate => (S)-2-Acetolactate. (S)-2-Acetolactate + CO2 <=> 2 Pyruvate (R00226, EC 2.2.1.6). Catalysed by acetolactate synthase I/II/III large subunit: BME96_03045, BME96_14055; acetolactate synthase I/III small subunit: BME96_14050.
2. (S)-2-Acetolactate <=> 3-Hydroxy-3-methyl-2-oxobutanoic acid (R05071, EC 1.1.1.86). Catalysed by ketol-acid reductoisomerase: BME96_14045.
3. 3-Hydroxy-3-methyl-2-oxobutanoic acid => (R)-2,3-Dihydroxy-3-methylbutanoate. (R)-2,3-Dihydroxy-3-methylbutanoate + NADP+ <=> 3-Hydroxy-3-methyl-2-oxobutanoic acid + NADPH + H+ (R04440, EC 1.1.1.86). Catalysed by ketol-acid reductoisomerase: BME96_14045.
Alternative to steps 2-3: (S)-2-Acetolactate => (R)-2,3-Dihydroxy-3-methylbutanoate. (R)-2,3-Dihydroxy-3-methylbutanoate + NADP+ <=> (S)-2-Acetolactate + NADPH + H+ (R04439, EC 1.1.1.86). Catalysed by ketol-acid reductoisomerase: BME96_14045.
4. (R)-2,3-Dihydroxy-3-methylbutanoate => 3-Methyl-2-oxobutanoic acid. (R)-2,3-Dihydroxy-3-methylbutanoate <=> 3-Methyl-2-oxobutanoic acid + H2O (R04441, EC 4.2.1.9). Catalysed by dihydroxy-acid dehydratase: BME96_14060.
5. 3-Methyl-2-oxobutanoic acid <=> L-Valine. L-Valine + 2-Oxoglutarate <=> 3-Methyl-2-oxobutanoic acid + L-Glutamate (R01214, EC 2.6.1.42). Catalysed by branched-chain amino acid aminotransferase: BME96_03785.
6. New starting compound: 2-Oxobutanoate => (S)-2-Aceto-2-hydroxybutanoate. Pyruvate + 2-Oxobutanoate <=> (S)-2-Aceto-2-hydroxybutanoate + CO2 (R08648, EC 2.2.1.6). Catalysed by acetolactate synthase I/II/III large subunit: BME96_03045, BME96_14055; acetolactate synthase I/III small subunit: BME96_14050.
7. (S)-2-Aceto-2-hydroxybutanoate <=> (R)-3-Hydroxy-3-methyl-2-oxopentanoate (R05069, EC 1.1.1.86). Catalysed by ketol-acid reductoisomerase: BME96_14045.
8. (R)-3-Hydroxy-3-methyl-2-oxopentanoate => (R)-2,3-Dihydroxy-3-methylpentanoate. (R)-2,3-Dihydroxy-3-methylpentanoate + NADP+ <=> (R)-3-Hydroxy-3-methyl-2-oxopentanoate + NADPH + H+ (R05068, EC 1.1.1.86). Catalysed by ketol-acid reductoisomerase: BME96_14045.
9. (R)-2,3-Dihydroxy-3-methylpentanoate => (S)-3-Methyl-2-oxopentanoic acid. (R)-2,3-Dihydroxy-3-methylpentanoate <=> (S)-3-Methyl-2-oxopentanoic acid + H2O (R05070, EC 4.2.1.9). Catalysed by dihydroxy-acid dehydratase: BME96_14060.
10. (S)-3-Methyl-2-oxopentanoic acid <=> L-Isoleucine. L-Isoleucine + 2-Oxoglutarate <=> (S)-3-Methyl-2-oxopentanoic acid + L-Glutamate (R02199, EC 2.6.1.42). Catalysed by branched-chain amino acid aminotransferase: BME96_03785.

Citrate cycle, first carbon oxidation, oxaloacetate => 2-oxoglutarate (module M00010, complete in this genome)
1. Oxaloacetate + Acetyl-CoA => Citrate. Citrate + CoA <=> Acetyl-CoA + H2O + Oxaloacetate (R00351, EC 2.3.3.5). Catalysed by 2-methylcitrate synthase: BME96_07615.
2. Citrate => Isocitrate. Citrate <=> cis-Aconitate + H2O (R01325, EC 4.2.1.3). Catalysed by aconitate hydratase A / 2-methylisocitrate dehydratase: BME96_10240, BME96_11765. Then: Isocitrate <=> cis-Aconitate + H2O (R01900, EC 4.2.1.3). Catalysed by aconitate hydratase A / 2-methylisocitrate dehydratase: BME96_10240, BME96_11765. Alternatively: Citrate <=> Isocitrate (R01324, EC 4.2.1.3). Catalysed by aconitate hydratase A / 2-methylisocitrate dehydratase: BME96_10240, BME96_11765.
3. Isocitrate => 2-Oxoglutarate. Isocitrate + NADP+ <=> Oxalosuccinate + NADPH + H+ (R01899, EC 1.1.1.42). Catalysed by isocitrate dehydrogenase: BME96_07620. Then: Oxalosuccinate <=> 2-Oxoglutarate + CO2 (R00268, EC 1.1.1.42). Catalysed by isocitrate dehydrogenase: BME96_07620. Alternatively: Isocitrate + NADP+ <=> 2-Oxoglutarate + CO2 + NADPH + H+ (R00267, EC 1.1.1.42). Catalysed by isocitrate dehydrogenase: BME96_07620.

Ornithine biosynthesis, glutamate => ornithine (module M00028, complete in this genome)
1. L-Glutamate => N-Acetyl-L-glutamate. Acetyl-CoA + L-Glutamate <=> CoA + N-Acetyl-L-glutamate (R00259, EC 2.3.1.1). Catalysed by glutamate N-acetyltransferase / amino-acid N-acetyltransferase: BME96_03955.
2. N-Acetyl-L-glutamate => N-Acetyl-L-glutamate 5-phosphate. ATP + N-Acetyl-L-glutamate <=> ADP + N-Acetyl-L-glutamate 5-phosphate (R02649, EC 2.7.2.8). Catalysed by acetylglutamate kinase: BME96_03960.
3. N-Acetyl-L-glutamate 5-phosphate => N-Acetyl-L-glutamate 5-semialdehyde. N-Acetyl-L-glutamate 5-semialdehyde + Orthophosphate + NADP+ <=> N-Acetyl-L-glutamate 5-phosphate + NADPH + H+ (R03443, EC 1.2.1.38). Catalysed by N-acetyl-gamma-glutamyl-phosphate reductase: BME96_03950.
4. N-Acetyl-L-glutamate 5-semialdehyde => N-Acetylornithine. N-Acetylornithine + 2-Oxoglutarate <=> N-Acetyl-L-glutamate 5-semialdehyde + L-Glutamate (R02283, EC 2.6.1.11). Catalysed by acetylornithine/N-succinyldiaminopimelate aminotransferase: BME96_03965.
5. N-Acetylornithine => L-Ornithine. N-Acetylornithine + L-Glutamate <=> L-Ornithine + N-Acetyl-L-glutamate (R02282, EC 2.3.1.35). Catalysed by glutamate N-acetyltransferase / amino-acid N-acetyltransferase: BME96_03955.

Leucine biosynthesis, 2-oxoisovalerate => 2-oxoisocaproate (module M00432, complete in this genome)
1. 3-Methyl-2-oxobutanoic acid + Acetyl-CoA => alpha-Isopropylmalate. alpha-Isopropylmalate + CoA <=> Acetyl-CoA + 3-Methyl-2-oxobutanoic acid + H2O (R01213, EC 2.3.3.13). Catalysed by 2-isopropylmalate synthase: BME96_14040.
2. alpha-Isopropylmalate => (2R,3S)-3-Isopropylmalate. alpha-Isopropylmalate <=> 2-Isopropylmaleate + H2O (R03968, EC 4.2.1.33). Catalysed by 3-isopropylmalate/(R)-2-methylmalate dehydratase large subunit: BME96_14030; 3-isopropylmalate/(R)-2-methylmalate dehydratase small subunit: BME96_14025. Then: (2R,3S)-3-Isopropylmalate <=> 2-Isopropylmaleate + H2O (R04001, EC 4.2.1.33). Catalysed by 3-isopropylmalate/(R)-2-methylmalate dehydratase large subunit: BME96_14030; 3-isopropylmalate/(R)-2-methylmalate dehydratase small subunit: BME96_14025.
3. (2R,3S)-3-Isopropylmalate => 4-Methyl-2-oxopentanoate. (2R,3S)-3-Isopropylmalate + NAD+ <=> (2S)-2-Isopropyl-3-oxosuccinate + NADH + H+ (R04426, EC 1.1.1.85). Catalysed by 3-isopropylmalate dehydrogenase: BME96_14035. Then: 4-Methyl-2-oxopentanoate + CO2 <=> (2S)-2-Isopropyl-3-oxosuccinate (R01652). Non-enzymatic.

Ectoine biosynthesis, aspartate => ectoine (module M00033, complete in this genome)
1. L-Aspartate => 4-Phospho-L-aspartate. ATP + L-Aspartate <=> ADP + 4-Phospho-L-aspartate (R00480, EC 2.7.2.4). Catalysed by aspartate kinase: BME96_09275, BME96_10485.
2. 4-Phospho-L-aspartate => L-Aspartate 4-semialdehyde. L-Aspartate 4-semialdehyde + Orthophosphate + NADP+ <=> 4-Phospho-L-aspartate + NADPH + H+ (R02291, EC 1.2.1.11). Catalysed by aspartate-semialdehyde dehydrogenase: BME96_10490.
3. L-Aspartate 4-semialdehyde => L-2,4-Diaminobutanoate. L-Glutamate + L-Aspartate 4-semialdehyde <=> 2-Oxoglutarate + L-2,4-Diaminobutanoate (R06977, EC 2.6.1.76). Catalysed by diaminobutyrate-2-oxoglutarate transaminase: BME96_11935.
4. L-2,4-Diaminobutanoate => N(gamma)-Acetyldiaminobutyrate. L-2,4-Diaminobutanoate + Acetyl-CoA <=> N(gamma)-Acetyldiaminobutyrate + CoA (R06978, EC 2.3.1.178). Catalysed by L-2,4-diaminobutyric acid acetyltransferase: BME96_11940.
5. N(gamma)-Acetyldiaminobutyrate => Ectoine. N(gamma)-Acetyldiaminobutyrate <=> H2O + Ectoine (R06979, EC 4.2.1.108). Catalysed by L-ectoine synthase: ectC (BME96_11930).

Isoleucine biosynthesis, pyruvate => 2-oxobutanoate (module M00535, partly present)
1. Pyruvate => (R)-2-Methylmalate. Reaction R07399. No gene is listed for this step.
2. (R)-2-Methylmalate => 2-Methylmaleate. (R)-2-Methylmalate <=> 2-Methylmaleate + H2O (R03896, EC 4.2.1.35). Catalysed by 3-isopropylmalate/(R)-2-methylmalate dehydratase large subunit: BME96_14030; 3-isopropylmalate/(R)-2-methylmalate dehydratase small subunit: BME96_14025.
3. 2-Methylmaleate => D-erythro-3-Methylmalate. 2-Methylmaleate + H2O <=> D-erythro-3-Methylmalate (R03898, EC 4.2.1.35). Catalysed by 3-isopropylmalate/(R)-2-methylmalate dehydratase large subunit: BME96_14030; 3-isopropylmalate/(R)-2-methylmalate dehydratase small subunit: BME96_14025.
4. D-erythro-3-Methylmalate => 2-Oxobutanoate. 2-Oxobutanoate + CO2 + NADH + H+ <=> D-erythro-3-Methylmalate + NAD+ (R00994, EC 1.1.1.85). Catalysed by 3-isopropylmalate dehydrogenase: BME96_14035.

Further reactions
Links 2-Oxoglutarate + L-Phenylalanine and L-Glutamate + Phenylpyruvate. L-Phenylalanine + 2-Oxoglutarate <=> Phenylpyruvate + L-Glutamate (R00694, EC 2.6.1.1). Catalysed by aspartate aminotransferase: BME96_09880.
Links 2-Oxoglutarate + L-Tyrosine and L-Glutamate + 3-(4-Hydroxyphenyl)pyruvate. L-Tyrosine + 2-Oxoglutarate <=> 3-(4-Hydroxyphenyl)pyruvate + L-Glutamate (R00734, EC 2.6.1.1). Catalysed by aspartate aminotransferase: BME96_09880.
2-Oxoglutarate => Succinyl-CoA. 2-Oxoglutarate + CoA + NAD+ <=> Succinyl-CoA + CO2 + NADH + H+ (R08549, EC 1.2.1.105). Catalysed by 2-oxoglutarate dehydrogenase E1 component: BME96_04025; dihydrolipoyl dehydrogenase: BME96_09305, BME96_11465; 2-oxoglutarate dehydrogenase E2 component (dihydrolipoamide succinyltransferase): BME96_04030.
2-Oxoadipate => Glutaryl-CoA. 2-Oxoadipate + CoA + NAD+ <=> Glutaryl-CoA + CO2 + NADH + H+ (R01933, EC 1.2.1.-). Catalysed by dihydrolipoyl dehydrogenase: BME96_09305, BME96_11465; 2-oxoglutarate dehydrogenase E2 component (dihydrolipoamide succinyltransferase): BME96_04030.
Pyruvate => Acetyl-CoA. Pyruvate + CoA + NAD+ <=> Acetyl-CoA + CO2 + NADH + H+ (R00209, EC 1.2.1.104). Catalysed by pyruvate dehydrogenase E1 component subunit alpha: BME96_11480; pyruvate dehydrogenase E1 component subunit beta: BME96_11475; dihydrolipoyl dehydrogenase: BME96_09305, BME96_11465; pyruvate dehydrogenase E2 component (dihydrolipoyllysine-residue acetyltransferase): BME96_11470.
3-Methyl-2-oxobutanoic acid => 2-Methylpropanoyl-CoA. 3-Methyl-2-oxobutanoic acid + CoA + NAD+ <=> 2-Methylpropanoyl-CoA + CO2 + NADH + H+ (R01210, EC 1.2.1.25). Catalysed by 2-oxoisovalerate dehydrogenase E1 component subunit alpha: BME96_09310; 2-oxoisovalerate dehydrogenase E1 component subunit beta: BME96_09315; dihydrolipoyl dehydrogenase: BME96_09305, BME96_11465; 2-oxoisovalerate dehydrogenase E2 component (dihydrolipoyl transacylase): BME96_09320.
2-Oxobutanoate <=> (S)-2-Aminobutanoate. (S)-2-Aminobutanoate + 2-Oxoglutarate <=> 2-Oxobutanoate + L-Glutamate (R10991, EC 2.6.1.42). Catalysed by branched-chain amino acid aminotransferase: BME96_03785.
(S)-3-Methyl-2-oxopentanoic acid => (S)-2-Methylbutanoyl-CoA. (S)-3-Methyl-2-oxopentanoic acid + CoA + NAD+ <=> (S)-2-Methylbutanoyl-CoA + CO2 + NADH + H+ (R03171, EC 1.2.1.25). Catalysed by 2-oxoisovalerate dehydrogenase E1 component subunit alpha: BME96_09310; 2-oxoisovalerate dehydrogenase E1 component subunit beta: BME96_09315; dihydrolipoyl dehydrogenase: BME96_09305, BME96_11465; 2-oxoisovalerate dehydrogenase E2 component (dihydrolipoyl transacylase): BME96_09320.
Oxaloacetate <=> L-Aspartate. L-Aspartate + 2-Oxoglutarate <=> Oxaloacetate + L-Glutamate (R00355, EC 2.6.1.1). Catalysed by aspartate aminotransferase: BME96_09880.
alpha-Isopropylmalate => (2R,3S)-3-Isopropylmalate. (2R,3S)-3-Isopropylmalate <=> alpha-Isopropylmalate (R10170, EC 4.2.1.33). Catalysed by 3-isopropylmalate/(R)-2-methylmalate dehydratase large subunit: BME96_14030; 3-isopropylmalate/(R)-2-methylmalate dehydratase small subunit: BME96_14025.
(2R,3S)-3-Isopropylmalate => 4-Methyl-2-oxopentanoate. (2R,3S)-3-Isopropylmalate + NAD+ <=> 4-Methyl-2-oxopentanoate + CO2 + NADH + H+ (R10052, EC 1.1.1.85). Catalysed by 3-isopropylmalate dehydrogenase: BME96_14035.
4-Methyl-2-oxopentanoate <=> L-Leucine. L-Leucine + 2-Oxoglutarate <=> 4-Methyl-2-oxopentanoate + L-Glutamate (R01090, EC 2.6.1.42). Catalysed by branched-chain amino acid aminotransferase: BME96_03785.
4-Methyl-2-oxopentanoate => 3-Methylbutanoyl-CoA. 4-Methyl-2-oxopentanoate + CoA + NAD+ <=> 3-Methylbutanoyl-CoA + CO2 + NADH + H+ (R01651, EC 1.2.1.25). Catalysed by 2-oxoisovalerate dehydrogenase E1 component subunit alpha: BME96_09310; 2-oxoisovalerate dehydrogenase E1 component subunit beta: BME96_09315; dihydrolipoyl dehydrogenase: BME96_09305, BME96_11465; 2-oxoisovalerate dehydrogenase E2 component (dihydrolipoyl transacylase): BME96_09320.
2-(2'-Methylthio)ethylmalic acid <=> 3-(2'-Methylthio)ethylmalic acid (R08620, EC 4.2.1.170). Catalysed by 3-isopropylmalate/(R)-2-methylmalate dehydratase large subunit: BME96_14030.
Links 2-Oxo-5-methylthiopentanoic acid and Homomethionine. 2-Oxo-5-methylthiopentanoic acid + L-Amino acid <=> Homomethionine + 2-Oxo acid (R08622, EC 2.6.1.-). Catalysed by branched-chain amino acid aminotransferase: BME96_03785.
2-(3'-Methylthio)propylmalic acid <=> 3-(3'-Methylthio)propylmalic acid (R08624, EC 4.2.1.170). Catalysed by 3-isopropylmalate/(R)-2-methylmalate dehydratase large subunit: BME96_14030.
Links 2-Oxo-6-methylthiohexanoic acid and Dihomomethionine. 2-Oxo-6-methylthiohexanoic acid + L-Amino acid <=> Dihomomethionine + 2-Oxo acid (R08626, EC 2.6.1.-). Catalysed by branched-chain amino acid aminotransferase: BME96_03785.
2-(4'-Methylthio)butylmalic acid <=> 3-(4'-Methylthio)butylmalic acid (R08628, EC 4.2.1.170). Catalysed by 3-isopropylmalate/(R)-2-methylmalate dehydratase large subunit: BME96_14030.
2-(5'-Methylthio)pentylmalic acid <=> 3-(5'-Methylthio)pentylmalic acid (R08634, EC 4.2.1.170). Catalysed by 3-isopropylmalate/(R)-2-methylmalate dehydratase large subunit: BME96_14030.
2-(6'-Methylthio)hexylmalic acid <=> 3-(6'-Methylthio)hexylmalic acid (R08641, EC 4.2.1.170). Catalysed by 3-isopropylmalate/(R)-2-methylmalate dehydratase large subunit: BME96_14030.
2-(7'-Methylthio)heptylmalic acid <=> 3-(7'-Methylthio)heptylmalic acid (R08645, EC 4.2.1.170). Catalysed by 3-isopropylmalate/(R)-2-methylmalate dehydratase large subunit: BME96_14030.

Modules complete in this genome
Valine/isoleucine biosynthesis, pyruvate => valine / 2-oxobutanoate => isoleucine (M00019)
Ornithine biosynthesis, glutamate => ornithine (M00028)
Ectoine biosynthesis, aspartate => ectoine (M00033)
Citrate cycle, first carbon oxidation, oxaloacetate => 2-oxoglutarate (M00010)
Citrate cycle, second carbon oxidation, 2-oxoglutarate => oxaloacetate (M00011)
Leucine biosynthesis, 2-oxoisovalerate => 2-oxoisocaproate (M00432)
Pyruvate oxidation, pyruvate => acetyl-CoA (M00307)
